# Starch and sucrose metabolism - Campylobacter jejuni subsp. jejuni 00-2544
KEGG pathway cjen00500
Organism: Campylobacter jejuni subsp. jejuni 00-2544 (Prokaryotes > Bacteria > Campylobacterota > Campylobacter)
The steps and any description are KEGG's general ones. This genome's genes are matched to them by orthology.
Class: Metabolism > Carbohydrate metabolism

## Reactions
* D-Glucose 1-phosphate => UDP-glucose. UTP + D-Glucose 1-phosphate <=> Diphosphate + UDP-glucose (R00289, EC 2.7.7.9). Catalysed by UTP--glucose-1-phosphate uridylyltransferase: N755_01564.
* D-Glucose 1-phosphate <=> D-Glucose 6-phosphate (R08639, EC 5.4.2.2). Catalysed by phosphomannomutase / phosphoglucomutase: N755_01441.
* D-Glucose 6-phosphate <=> D-Fructose 6-phosphate (R00771, EC 5.3.1.9). Catalysed by glucose-6-phosphate isomerase: N755_01563.
